# DNA replication - Bifidobacterium animalis subsp. animalis ATCC 25527
KEGG pathway bni03030
Organism: Bifidobacterium animalis subsp. animalis ATCC 25527 (Prokaryotes > Bacteria > Actinomycetota > Bifidobacterium)
The steps and any description are KEGG's general ones. This genome's genes are matched to them by orthology.
Class: Genetic Information Processing > Replication and repair

[Genes]
- BANAN_06245: DNA polymerase III alpha subunit [K02342; EC 2.7.7.7]
- dnaE (BANAN_05990): DNA polymerase III subunit alpha [K02337; EC 2.7.7.7]
- BANAN_01105: DNA polymerase III subunits gamma and tau [K02343; EC 2.7.7.7]
- BANAN_01165: DNA polymerase III subunit delta' [K02341; EC 2.7.7.7]
- BANAN_03740: DNA polymerase III, delta subunit [K02340; EC 2.7.7.7]
- BANAN_00010: DNA polymerase III subunit beta [K02338; EC 2.7.7.7]
- BANAN_01020: replicative DNA helicase [K02314; EC 5.6.2.3]
- dnaG (BANAN_02970): DNA primase [K02316; EC 2.7.7.101]
- BANAN_07240: single-stranded DNA-binding protein [K03111]
- BANAN_02715: hypothetical protein [K03111]
- BANAN_02195: ribonuclease H [K03469; EC 3.1.26.4]
- rnhB (BANAN_01550): ribonuclease HII [K03470; EC 3.1.26.4]
- BANAN_03460: LigA [K01972; EC 6.5.1.2]
